Degradation of aromatic compounds - Streptomyces scabiei
KEGG pathway scb01220
Organism: Streptomyces scabiei (Prokaryotes > Bacteria > Actinomycetota > Streptomyces)
Genes are placed on KEGG's reference pathway by orthology. The organism may not use every step.
Class: Pathway map

[Trans-cinnamate degradation, trans-cinnamate => acetyl-CoA (module M00545, complete in this genome)]
1. trans-Cinnamate => cis-3-(3-Carboxyethenyl)-3,5-cyclohexadiene-1,2-diol. trans-Cinnamate + Oxygen + NADH + H+ <=> cis-3-(3-Carboxyethenyl)-3,5-cyclohexadiene-1,2-diol + NAD+ (R06783, EC 1.14.12.19). Catalysed by 3-phenylpropionate/trans-cinnamate dioxygenase ferredoxin reductase component: SCAB_62481, SCAB_67761, SCAB_6861, SCAB_90321, SCAB_90721, SCAB_9681; 3-phenylpropionate/trans-cinnamate dioxygenase subunit alpha: hcaE (SCAB_2191); 3-phenylpropionate/trans-cinnamate dioxygenase ferredoxin component: hcaC (SCAB_2181), SCAB_70051, nirD (SCAB_7071).
2. cis-3-(3-Carboxyethenyl)-3,5-cyclohexadiene-1,2-diol => trans-2,3-Dihydroxycinnamate. cis-3-(3-Carboxyethenyl)-3,5-cyclohexadiene-1,2-diol + NAD+ <=> trans-2,3-Dihydroxycinnamate + NADH + H+ (R06785, EC 1.3.1.87). Catalysed by 2,3-dihydroxy-2,3-dihydrophenylpropionate dehydrogenase: hcaB (SCAB_2141).
3. From the substrate of step 1: trans-Cinnamate => trans-3-Hydroxycinnamate. Reaction R06781. No gene is listed for this step.
4. trans-3-Hydroxycinnamate => trans-2,3-Dihydroxycinnamate. trans-3-Hydroxycinnamate + Oxygen + NADH + H+ <=> trans-2,3-Dihydroxycinnamate + H2O + NAD+ (R06787, EC 1.14.13.127). Catalysed by 3-(3-hydroxy-phenyl)propionate hydroxylase: mhpA (SCAB_15001), SCAB_24921, SCAB_8371, SCAB_90671.
5. trans-2,3-Dihydroxycinnamate => 2-Hydroxy-6-ketononatrienedioate. trans-2,3-Dihydroxycinnamate + Oxygen <=> 2-Hydroxy-6-ketononatrienedioate (R06788, EC 1.13.11.16). Catalysed by 2,3-dihydroxyphenylpropionate 1,2-dioxygenase: mhpB (SCAB_2101).
6. 2-Hydroxy-6-ketononatrienedioate => 2-Hydroxy-2,4-pentadienoate. 2-Hydroxy-6-ketononatrienedioate + H2O <=> 2-Hydroxy-2,4-pentadienoate + Fumarate (R06789, EC 3.7.1.14). Catalysed by 2-hydroxy-6-oxonona-2,4-dienedioate hydrolase: bphD (SCAB_2151).
7. 2-Hydroxy-2,4-pentadienoate => 4-Hydroxy-2-oxopentanoate. 2-Hydroxy-2,4-pentadienoate + H2O <=> 4-Hydroxy-2-oxopentanoate (R02601, EC 4.2.1.80). Catalysed by 2-keto-4-pentenoate hydratase: bphE (SCAB_15211), mhpD (SCAB_2091).
8. 4-Hydroxy-2-oxopentanoate => Acetaldehyde. Acetaldehyde + Pyruvate <=> 4-Hydroxy-2-oxopentanoate (R00750, EC 4.1.3.39). Catalysed by 4-hydroxy 2-oxovalerate aldolase: SCAB_15191, mhpE (SCAB_2071).
9. Acetaldehyde => Acetyl-CoA. Acetaldehyde + CoA + NAD+ <=> Acetyl-CoA + NADH + H+ (R00228, EC 1.2.1.10). Catalysed by acetaldehyde dehydrogenase: SCAB_15201, bphG (SCAB_2081).

[Xylene degradation, xylene => methylbenzoate (module M00537, partly present)]
1. p-Xylene => 4-Methylbenzyl alcohol. Reaction R05288. No gene is listed for this step.
2. 4-Methylbenzyl alcohol => p-Tolualdehyde. 4-Methylbenzyl alcohol + NAD+ <=> p-Tolualdehyde + NADH + H+ (R05282, EC 1.1.1.90). Catalysed by aryl-alcohol dehydrogenase: SCAB_9131.
3. p-Tolualdehyde => Toluate. p-Tolualdehyde + NADP+ + H2O <=> Toluate + NADPH + H+ (R05289, EC 1.2.1.28). Catalysed by benzaldehyde dehydrogenase (NAD): SCAB_14861, SCAB_14961, SCAB_15121.
4. New starting compound: o-Xylene => 2-Methylbenzyl alcohol. Reaction R05442. No gene is listed for this step.
5. 2-Methylbenzyl alcohol => 2-Methylbenzaldehyde. 2-Methylbenzyl alcohol + NAD+ <=> 2-Methylbenzaldehyde + NADH + H+ (R05348, EC 1.1.1.90). Catalysed by aryl-alcohol dehydrogenase: SCAB_9131.
6. 2-Methylbenzaldehyde => o-Toluate. 2-Methylbenzaldehyde + NADP+ + H2O <=> o-Toluate + NADPH + H+ (R05663, EC 1.2.1.28). Catalysed by benzaldehyde dehydrogenase (NAD): SCAB_14861, SCAB_14961, SCAB_15121.
7. New starting compound: m-Xylene => 3-Methylbenzyl alcohol. Reaction R05443. No gene is listed for this step.
8. 3-Methylbenzyl alcohol => 3-Methylbenzaldehyde. 3-Methylbenzyl alcohol + NAD+ <=> 3-Methylbenzaldehyde + NADH + H+ (R05347, EC 1.1.1.90). Catalysed by aryl-alcohol dehydrogenase: SCAB_9131.
9. 3-Methylbenzaldehyde => m-Methylbenzoate. 3-Methylbenzaldehyde + NADP+ + H2O <=> m-Methylbenzoate + NADPH + H+ (R05664, EC 1.2.1.28). Catalysed by benzaldehyde dehydrogenase (NAD): SCAB_14861, SCAB_14961, SCAB_15121.

[Toluene degradation, toluene => benzoate (module M00538, partly present)]
1. Toluene => Benzyl alcohol. Reaction R02550. No gene is listed for this step.
2. Benzyl alcohol => Benzaldehyde. Benzyl alcohol + NAD+ <=> Benzaldehyde + NADH + H+ (R01763, EC 1.1.1.90). Catalysed by aryl-alcohol dehydrogenase: SCAB_9131.
3. Benzaldehyde => Benzoate. Benzaldehyde + NAD+ + H2O <=> Benzoate + NADH + H+ (R01419, EC 1.2.1.28). Catalysed by benzaldehyde dehydrogenase (NAD): SCAB_14861, SCAB_14961, SCAB_15121.

[Further reactions]
2-Hydroxymuconate semialdehyde => 2-Hydroxymuconate. 2-Hydroxymuconate semialdehyde + NAD+ + H2O <=> 2-Hydroxymuconate + NADH + H+ (R02762, EC 1.2.1.85). Catalysed by aminomuconate-semialdehyde/2-hydroxymuconate-6-semialdehyde dehydrogenase: amnC (SCAB_15221), hpaE (SCAB_9701).
gamma-Oxalocrotonate => 2-Hydroxy-2,4-pentadienoate. gamma-Oxalocrotonate <=> 2-Hydroxy-2,4-pentadienoate + CO2 (R02602, EC 4.1.1.77). Catalysed by 2-oxo-3-hexenedioate decarboxylase: SCAB_15181.
2-Hydroxy-5-methyl-cis,cis-muconic semialdehyde => 2-Hydroxy-5-methyl-cis,cis-muconate. 2-Hydroxy-5-methyl-cis,cis-muconic semialdehyde + NAD+ + H2O <=> 2-Hydroxy-5-methyl-cis,cis-muconate + NADH + H+ (R05353, EC 1.2.1.85). Catalysed by aminomuconate-semialdehyde/2-hydroxymuconate-6-semialdehyde dehydrogenase: amnC, hpaE.
2-Oxo-5-methyl-cis-muconate => 2-Hydroxy-cis-hex-2,4-dienoate. 2-Oxo-5-methyl-cis-muconate <=> 2-Hydroxy-cis-hex-2,4-dienoate + CO2 (R05374, EC 4.1.1.77). Catalysed by 2-oxo-3-hexenedioate decarboxylase: SCAB_15181.
3,4-Dihydroxyphenylacetate => 2-Hydroxy-5-carboxymethylmuconate semialdehyde. 3,4-Dihydroxyphenylacetate + Oxygen <=> 2-Hydroxy-5-carboxymethylmuconate semialdehyde (R03303, EC 1.13.11.15). Catalysed by 3,4-dihydroxyphenylacetate 2,3-dioxygenase: SCAB_9711.
5-Carboxymethyl-2-hydroxymuconate <=> 5-Carboxy-2-oxohept-3-enedioate (R04379, EC 5.3.3.10). Catalysed by 5-carboxymethyl-2-hydroxymuconate isomerase: SCAB_66721.
2-Oxo-2,3-dihydrofuran-5-acetate => 3-Oxoadipate. 2-Oxo-2,3-dihydrofuran-5-acetate + H2O <=> 3-Oxoadipate (R02991, EC 3.1.1.24). Catalysed by 3-oxoadipate enol-lactonase: SCAB_7791; 3-oxoadipate enol-lactonase / 4-carboxymuconolactone decarboxylase: SCAB_13661, SCAB_18171.
Succinate + 2-Hydroxy-2,4-pentadienoate => 2-Hydroxy-6-oxonona-2,4-diene-1,9-dioate. 2-Hydroxy-2,4-pentadienoate + Succinate <=> 2-Hydroxy-6-oxonona-2,4-diene-1,9-dioate + H2O (R02603, EC 3.7.1.14). Catalysed by 2-hydroxy-6-oxonona-2,4-dienedioate hydrolase: bphD.
3,4-Dihydroxybenzoate => 3-Carboxy-cis,cis-muconate. 3,4-Dihydroxybenzoate + Oxygen <=> 3-Carboxy-cis,cis-muconate (R01631, EC 1.13.11.3). Catalysed by protocatechuate 3,4-dioxygenase, alpha subunit: SCAB_13641; protocatechuate 3,4-dioxygenase, beta subunit: SCAB_13631.
3-Carboxy-cis,cis-muconate => 2-Carboxy-2,5-dihydro-5-oxofuran-2-acetate. 2-Carboxy-2,5-dihydro-5-oxofuran-2-acetate <=> 3-Carboxy-cis,cis-muconate (R03307, EC 5.5.1.2). Catalysed by 3-carboxy-cis,cis-muconate cycloisomerase: SCAB_13651.
2-Carboxy-2,5-dihydro-5-oxofuran-2-acetate => 2-Oxo-2,3-dihydrofuran-5-acetate. 2-Carboxy-2,5-dihydro-5-oxofuran-2-acetate <=> 2-Oxo-2,3-dihydrofuran-5-acetate + CO2 (R03470, EC 4.1.1.44). Catalysed by 4-carboxymuconolactone decarboxylase: SCAB_48781, SCAB_90371; 3-oxoadipate enol-lactonase / 4-carboxymuconolactone decarboxylase: SCAB_13661, SCAB_18171.
4-Hydroxybenzoate => 3,4-Dihydroxybenzoate. 4-Hydroxybenzoate + Oxygen + NADPH + H+ <=> 3,4-Dihydroxybenzoate + NADP+ + H2O (R01298, EC 1.14.13.2). Catalysed by p-hydroxybenzoate 3-monooxygenase: SCAB_11121, pobA (SCAB_84531), SCAB_88861.
3-Hydroxybenzaldehyde => 3-Hydroxybenzoate. 3-Hydroxybenzaldehyde + NAD+ + H2O <=> 3-Hydroxybenzoate + NADH + H+ (R07667, EC 1.2.1.28). Catalysed by benzaldehyde dehydrogenase (NAD): SCAB_14861, SCAB_14961, SCAB_15121.
Phenol => 4-Hydroxybenzoate. 4-Hydroxybenzoate <=> Phenol + CO2 (R01238, EC 4.1.1.61). Catalysed by flavin prenyltransferase: SCAB_38361.
epsilon-Caprolactone => 6-Hydroxyhexanoic acid. epsilon-Caprolactone + H2O <=> 6-Hydroxyhexanoic acid (R03751, EC 3.1.1.83). Catalysed by epsilon-lactone hydrolase: SCAB_22761, SCAB_77011.
Adipate semialdehyde => Adipate. Adipate semialdehyde + NADP+ + H2O <=> Adipate + NADPH + H+ (R05099, EC 1.2.1.4). Catalysed by NADP-dependent aldehyde dehydrogenase: SCAB_70651.
2,4-Dichlorophenol => 3,5-Dichlorocatechol. 2,4-Dichlorophenol + Oxygen + NADPH + H+ <=> 3,5-Dichlorocatechol + NADP+ + H2O (R03997, EC 1.14.13.20). Catalysed by 2,4-dichlorophenol 6-monooxygenase: SCAB_12351, SCAB_14111, SCAB_23631.
2-Chloromaleylacetate => 2-Maleylacetate. 2-Chloromaleylacetate + NADH <=> 2-Maleylacetate + NAD+ + Cl- (R05355, EC 1.3.1.32). Catalysed by maleylacetate reductase: SCAB_12331, SCAB_14121, SCAB_23651.
4-Chlorophenol => 4-Chlorocatechol. 4-Chlorophenol + Oxygen + NADPH + H+ <=> 4-Chlorocatechol + NADP+ + H2O (R05441, EC 1.14.13.20). Catalysed by 2,4-dichlorophenol 6-monooxygenase: SCAB_12351, SCAB_14111, SCAB_23631.
(4R,7R)-4-Isopropenyl-7-methyl-2-oxo-oxepanone => (3R)-6-Hydroxy-3-isopropenyl-heptanoate. (4R,7R)-4-Isopropenyl-7-methyl-2-oxo-oxepanone + H2O <=> (3R)-6-Hydroxy-3-isopropenyl-heptanoate (R06390, EC 3.1.1.83). Catalysed by epsilon-lactone hydrolase: SCAB_22761, SCAB_77011.
3-(3-Hydroxyphenyl)propanoic acid => 3-(2,3-Dihydroxyphenyl)propanoate. 3-(3-Hydroxyphenyl)propanoic acid + Oxygen + NADH + H+ <=> 3-(2,3-Dihydroxyphenyl)propanoate + H2O + NAD+ (R06786, EC 1.14.13.127). Catalysed by 3-(3-hydroxy-phenyl)propionate hydroxylase: mhpA, SCAB_24921, SCAB_8371, SCAB_90671.
3-(2,3-Dihydroxyphenyl)propanoate => 2-Hydroxy-6-oxonona-2,4-diene-1,9-dioate. 3-(2,3-Dihydroxyphenyl)propanoate + Oxygen <=> 2-Hydroxy-6-oxonona-2,4-diene-1,9-dioate (R04376, EC 1.13.11.16). Catalysed by 2,3-dihydroxyphenylpropionate 1,2-dioxygenase: mhpB.
Phenylpropanoate => cis-3-(Carboxy-ethyl)-3,5-cyclo-hexadiene-1,2-diol. Phenylpropanoate + Oxygen + NADH + H+ <=> cis-3-(Carboxy-ethyl)-3,5-cyclo-hexadiene-1,2-diol + NAD+ (R06782, EC 1.14.12.19). Catalysed by 3-phenylpropionate/trans-cinnamate dioxygenase ferredoxin reductase component: SCAB_62481, SCAB_67761, SCAB_6861, SCAB_90321, SCAB_90721, SCAB_9681; 3-phenylpropionate/trans-cinnamate dioxygenase subunit alpha: hcaE; 3-phenylpropionate/trans-cinnamate dioxygenase ferredoxin component: hcaC, SCAB_70051, nirD.
cis-3-(Carboxy-ethyl)-3,5-cyclo-hexadiene-1,2-diol => 3-(2,3-Dihydroxyphenyl)propanoate. cis-3-(Carboxy-ethyl)-3,5-cyclo-hexadiene-1,2-diol + NAD+ <=> 3-(2,3-Dihydroxyphenyl)propanoate + NADH + H+ (R06784, EC 1.3.1.87). Catalysed by 2,3-dihydroxy-2,3-dihydrophenylpropionate dehydrogenase: hcaB.
1-Hydroxymethylnaphthalene => 1-Naphthaldehyde. 1-Hydroxymethylnaphthalene + NAD+ <=> 1-Naphthaldehyde + NADH + H+ (R06917, EC 1.1.1.1). Catalysed by S-(hydroxymethyl)glutathione dehydrogenase / alcohol dehydrogenase: SCAB_13971, SCAB_65591, SCAB_72641; alcohol dehydrogenase, propanol-preferring: SCAB_10681.
(2-Naphthyl)methanol => 2-Naphthaldehyde. (2-Naphthyl)methanol + NAD+ <=> 2-Naphthaldehyde + NADH + H+ (R06927, EC 1.1.1.1). Catalysed by S-(hydroxymethyl)glutathione dehydrogenase / alcohol dehydrogenase: SCAB_13971, SCAB_65591, SCAB_72641; alcohol dehydrogenase, propanol-preferring: SCAB_10681.
2-Bromomaleylacetate => 2-Maleylacetate. 2-Bromomaleylacetate + NADH + H+ <=> 2-Maleylacetate + NAD+ + Bromide (R07781, EC 1.3.1.32). Catalysed by maleylacetate reductase: SCAB_12331, SCAB_14121, SCAB_23651.

[Modules complete in this genome]
Trans-cinnamate degradation, trans-cinnamate => acetyl-CoA (M00545)
